YL31 (AGStecher/OMM12-Resource): L-glutamate degradation II
Organism: Flavonifractor plautii
8 reactions and 5 genes.

1. L-Aspartate:2-oxoglutarate aminotransferase, EC 2.6.1.1
   2-Oxoglutarate + L-Aspartate <=> L-Glutamate + Oxaloacetate  (cytosol)
   Genes: QQR05048_1 or QQR07658_1

2. L-Phenylalanine:2-oxoglutarate aminotransferase, EC 2.6.1.1, 2.6.1.57, 2.6.1.27
   2-Oxoglutarate + L-Phenylalanine <=> L-Glutamate + Phenylpyruvate  (cytosol)
   Genes: QQR05048_1 or QQR07658_1

3. L-Tyrosine:2-oxoglutarate aminotransferase, EC 2.6.1.1
   2-Oxoglutarate + L-Tyrosine <=> L-Glutamate + p-hydroxyphenylpyruvate  (cytosol)
   Genes: QQR05048_1 or QQR07658_1

4. L-Cysteine:2-oxoglutarate aminotransferase, EC 2.6.1.1
   2-Oxoglutarate + L-Cysteine <=> L-Glutamate + Mercaptopyruvate  (cytosol)
   Genes: QQR05048_1 or QQR07658_1

5. L-Cysteate:2-oxoglutarate aminotransferase, EC 2.6.1.1
   2-Oxoglutarate + L-Cysteate <=> L-Glutamate + 3-Sulfopyruvate  (cytosol)
   Genes: QQR05048_1 or QQR07658_1

6. 3-Sulfino-L-alanine:2-oxoglutarate aminotransferase, EC 2.6.1.1
   2-Oxoglutarate + 3-Sulfinoalanine <=> L-Glutamate + 3-Sulfinopyruvate  (cytosol)
   Genes: QQR05048_1 or QQR07658_1

7. L-erythro-4-Hydroxyglutamate:2-oxoglutarate aminotransferase, EC 2.6.1.1
   2-Oxoglutarate + (2S,4R)-2-amino-4-hydroxypentanedioate <=> L-Glutamate + (2R)-2-hydroxy-4-oxopentanedioate  (cytosol)
   Genes: QQR05048_1 or QQR07658_1

8. L-Aspartate ammonia-lyase, EC 4.3.1.1
   L-Aspartate => NH3 + Fumarate  (cytosol)
   Genes: QQR04699_1 or QQR07463_1 or QQR07523_1

Genes: QQR05048_1, QQR07658_1, QQR04699_1, QQR07463_1, QQR07523_1